Geraniol degradation in Ligilactobacillus murinus ASF361
Subsystem of Lactobacillus murinus ASF361 (Tjmoutinho/Lactobacillus), a genome-scale metabolic model of Ligilactobacillus murinus ASF361. It holds 4 reactions and 2 genes.
The model file names no subsystems; reactions are grouped by the subsystem or pathway that their identifiers have in BiGG, VMH, KEGG or MetaCyc, so a group may be only a fragment of its pathway.

- H2O + NAD + Geranial ⇌ NADH + 2 H+ + Geranic acid in the cytosol. rxn07875 (EC 1.2.1.-, 1.2.1.86), encoded by 1235801_._4_._peg_._343.
- 3-Hydroxy-3-(4-methylpent-3-en-1-yl)glutaryl-CoA ⇌ Acetate + 7-Methyl-3-oxo-6-octenoyl-CoA in the cytosol. 3-hydroxy-3-(4-methylpent-3-en-1-yl)glutaryl-CoA acetate-lyase (7-methyl-3-oxooct-6-enoyl-CoA-forming) (EC 4.1.3.26, 4.1.3.4), encoded by 1235801_._4_._peg_._1615.
- H2O + NAD + (R)-(+)-Citronellal ⇌ NADH + 2 H+ + Citronellate in the cytosol. rxn07876 (EC 1.2.1.-), encoded by 1235801_._4_._peg_._343.
- H2O + NAD + (S)-(-)-Citronellal ⇌ NADH + 2 H+ + Citronellate in the cytosol. rxn07885 (EC 1.2.1.-), encoded by 1235801_._4_._peg_._343.